Citric Acid Cycle in an organism or community that the file does not name
Subsystem of gapfilled (petemeng/metagenomics-best-practices), a genome-scale metabolic model of an organism or community that the file does not name. It holds 6 reactions and 9 genes.
The model file names no subsystems; reactions are grouped by the subsystem or pathway that their identifiers have in BiGG, VMH, KEGG or MetaCyc, so a group may be only a fragment of its pathway.

1. Fumarase, EC 4.2.1.2
   Fumarate + H2O <=> L-Malate  (cytosol)
   Genes: SGB_024__k141_8671_41 and SGB_024__k141_8671_42

2. Malate dehydrogenase, EC 1.1.1.299, 1.1.1.37
   L-Malate + Nicotinamide adenine dinucleotide <=> H+ + Nicotinamide adenine dinucleotide - reduced + Oxaloacetate  (cytosol)
   Genes: SGB_024__k141_31116_5 or SGB_024__k141_38992_35

3. Citrate synthase, EC 2.3.3.1, 2.3.3.16, 2.3.3.3
   Acetyl-CoA + H2O + Oxaloacetate => Citrate + Coenzyme A + H+  (cytosol)
   Genes: SGB_024__k141_26170_2

4. Aconitate hydratase, EC 4.2.1.3
   Citrate <=> Isocitrate  (cytosol)
   Genes: SGB_024__k141_26170_3 and SGB_024__k141_26170_4

5. Isocitrate dehydrogenase (NADP), EC 1.1.1.42
   Isocitrate + Nicotinamide adenine dinucleotide phosphate <=> 2-Oxoglutarate + CO2 + Nicotinamide adenine dinucleotide phosphate - reduced  (cytosol)
   Genes: SGB_024__k141_31494_137

6. 2-Oxogluterate dehydrogenase, EC 1.2.1.52, 1.2.4.2, 1.8.1.4, 2.3.1.61
   2-Oxoglutarate + Coenzyme A + Nicotinamide adenine dinucleotide => CO2 + Nicotinamide adenine dinucleotide - reduced + Succinyl-CoA  (cytosol)
   Genes: SGB_024__k141_52564_36

Genes: SGB_024__k141_26170_3, SGB_024__k141_26170_4, SGB_024__k141_52564_36, SGB_024__k141_26170_2, SGB_024__k141_8671_41, SGB_024__k141_8671_42, SGB_024__k141_31494_137, SGB_024__k141_31116_5, SGB_024__k141_38992_35